Metabolic pathways - Acipenser ruthenus (sterlet) (part 9 of 14)
KEGG pathway arut01100
Organism: Acipenser ruthenus (sterlet) (Eukaryotes > Animals > Fishes > other Actinopterygii)
Projected from a reference pathway through KEGG orthologs, so not all of it need apply to this organism.

## Further reactions
- Tetrahydrofolate <=> 5,10-Methenyltetrahydrofolate. 5'-Phosphoribosylglycinamide + 5,10-Methenyltetrahydrofolate + H2O <=> 5'-Phosphoribosyl-N-formylglycinamide + Tetrahydrofolate (R04326, EC 2.1.2.2). Catalysed by phosphoribosylamine--glycine ligase / phosphoribosylglycinamide formyltransferase / phosphoribosylformylglycinamidine cyclo-ligase: 117406364, 117972905, gart.
- Folate <=> Tetrahydrofolate. Tetrahydrofolate + 2 NADP+ <=> Folate + 2 NADPH + 2 H+ (R00940, EC 1.5.1.3). Catalysed by dihydrofolate reductase: 117403567, 117404109, zgc:153031.
- Dihydrofolate <=> Folate. Dihydrofolate + NADP+ <=> Folate + NADPH + H+ (R02236, EC 1.5.1.3). Catalysed by dihydrofolate reductase: 117403567, 117404109, zgc:153031.
- L-Methionine <=> 4-Methylthio-2-oxobutanoic acid. L-Methionine + H2O + Oxygen <=> 4-Methylthio-2-oxobutanoic acid + Ammonia + Hydrogen peroxide (R00648, EC 1.4.3.2). Catalysed by L-amino-acid oxidase: 117397171, 117397368, 117422133, 117422222.
- Methanethiol <=> Hydrogen sulfide. Methanethiol + Oxygen + H2O <=> Hydrogen sulfide + Formaldehyde + Hydrogen peroxide (R01851, EC 1.8.3.4). Catalysed by methanethiol oxidase: 117395122, 117965128.
- ADP <=> AMP. ADP + H2O <=> AMP + Orthophosphate (R00122, EC 3.6.1.5). Catalysed by apyrase: 117394970, 117396691, 117400003, 117415221, entpd1, 117964668.
- AMP <=> Adenosine. ATP + Adenosine <=> ADP + AMP (R00185, EC 2.7.1.20). Catalysed by adenosine kinase: 117415758, 117418223.
- Adenosine <=> Adenine. Adenosine + Orthophosphate <=> Adenine + alpha-D-Ribose 1-phosphate (R01561, EC 2.4.2.1). Catalysed by purine-nucleoside phosphorylase: 117398357, 117398895, 117421962, pnp6, 117433529, 117435561; purine-nucleoside/S-methyl-5'-thioadenosine phosphorylase / adenosine deaminase: lacc1.
- AMP <=> Adenine. AMP + Diphosphate <=> Adenine + 5-Phospho-alpha-D-ribose 1-diphosphate (R00190, EC 2.4.2.7). Catalysed by adenine phosphoribosyltransferase: aprt (117424218).
- P1,P4-Bis(5'-adenosyl)tetraphosphate <=> ATP. P1,P4-Bis(5'-adenosyl)tetraphosphate + H2O <=> ATP + AMP (R00184, EC 3.6.1.17). Catalysed by bis(5'-nucleosidyl)-tetraphosphatase: 117403958, 117962531.
- ATP <=> AMP. ATP + H2O <=> AMP + Diphosphate (R00087, EC 3.6.1.9). Catalysed by ectonucleotide pyrophosphatase/phosphodiesterase family member 1/3: 117394479, 117403254, 117411044.
- ATP <=> 3',5'-Cyclic AMP. ATP <=> 3',5'-Cyclic AMP + Diphosphate (R00089, EC 4.6.1.1). Catalysed by adenylate cyclase 1: 117394455, 117399269; adenylate cyclase 2: adcy2b, 117399819; adenylate cyclase 3: adcy3a; adenylate cyclase 4: 117398126, 117398838; adenylate cyclase 5: 117408099, 117426957; adenylate cyclase 6: 117400918, 117966951; adenylate cyclase 7: adcy7, 117425878; adenylate cyclase 8: adcy8; adenylate cyclase 9: 117418288, adcy9; adenylate cyclase 10: 117426684.
- 3',5'-Cyclic AMP <=> AMP. 3',5'-Cyclic AMP + H2O <=> AMP (R00191, EC 3.1.4.17, 3.1.4.53). Catalysed by cAMP-specific phosphodiesterase 4: 117399458, 117402053, 117406665, pde4ba (117417135), 117425413, 117428892, 117962939, 117966361; cGMP-inhibited 3',5'-cyclic phosphodiesterase B: 117432395, 117435035; dual 3',5'-cyclic-AMP and -GMP phosphodiesterase 11: pde11al, 117412319, 117426638; calcium/calmodulin-dependent 3',5'-cyclic nucleotide phosphodiesterase: 117394773, 117400629, 117401038, 117414073, pde1a, 117966960; cGMP-dependent 3',5'-cyclic phosphodiesterase: 117405690, 117407105; high affinity cAMP-specific 3',5'-cyclic phosphodiesterase 7: 117395001, 117400576, 117402429, 117411529; high affinity cAMP-specific and IBMX-insensitive 3',5'-cyclic phosphodiesterase 8: 117403733, 117428468, 117429021, 117973415; cAMP and cAMP-inhibited cGMP 3',5'-cyclic phosphodiesterase 10: 117403040, 117411341; cGMP-inhibited 3',5'-cyclic phosphodiesterase A: 117416057, 117420001.
- dATP <=> dADP. dATP + Pyruvate <=> dADP + Phosphoenolpyruvate (R01138, EC 2.7.1.40). Catalysed by pyruvate kinase: 117427963, 117429241, 117965045, pklr.
- dADP <=> dAMP. ATP + dAMP <=> ADP + dADP (R01547, EC 2.7.4.3). Catalysed by adenylate kinase: 117396924, 117397014, 117400262, 117409352, 117414041, 117416627, ak4, 117418295, 117422216, 117422659, 117968096, 117968113, 117968634, 117973106, 117973957; adenylate kinase: 117403624, 117973499; adenylate/nucleoside-diphosphate kinase: ak9.
- dAMP <=> Deoxyadenosine. dAMP + H2O <=> Deoxyadenosine + Orthophosphate (R02088, EC 3.1.3.5, 3.1.3.89). Catalysed by 5'-nucleotidase: 117397890, 117402919, 117403507, 117403882, 117410691, 117413089, 117414032, nt5c2a, 117417896, 117418436, 117423126, 117432176, 117966131; 5'-deoxynucleotidase: 117402809, hddc2; 5'-nucleotidase: 117402404, 117410535.
- Deoxyadenosine <=> Deoxyinosine. Deoxyadenosine + H2O <=> Deoxyinosine + Ammonia (R02556, EC 3.5.4.4). Catalysed by adenosine deaminase: ada, 117427649; adenosine deaminase CECR1: 117420125.
- Deoxyadenosine <=> Adenine. Deoxyadenosine + Orthophosphate <=> Adenine + 2-Deoxy-D-ribose 1-phosphate (R02557, EC 2.4.2.1). Catalysed by purine-nucleoside phosphorylase: 117398357, 117398895, 117421962, pnp6, 117433529, 117435561.
- dAMP <=> Deoxyadenosine. ATP + Deoxyadenosine <=> ADP + dAMP (R02089, EC 2.7.1.76). Catalysed by deoxycitidine/deoxyadenosine/deoxyguanosine kinase: 117403605, 117403628, 117403945, 117404040, 117413166, 117431349, 117963217.
- Sulfite <=> Sulfate. Sulfite + Oxygen + H2O <=> Sulfate + Hydrogen peroxide (R00533, EC 1.8.3.1). Catalysed by sulfite oxidase: 117401088, 117966892.
- Hydrogen sulfide <=> S-Sulfanylglutathione. Hydrogen sulfide + Glutathione + Quinone <=> S-Sulfanylglutathione + Hydroquinone (R11929, EC 1.8.5.8). Catalysed by eukaryotic sulfide quinone oxidoreductase: 117429902, 117963045.
- S-Sulfanylglutathione <=> Sulfite. S-Sulfanylglutathione + Oxygen + H2O <=> Glutathione + Sulfite (R08678, EC 1.13.11.18). Catalysed by sulfur dioxygenase: 117433799, 117964786.
- Cob(I)yrinate a,c diamide <=> Adenosyl cobyrinate a,c diamide. Cob(I)yrinate a,c diamide + ATP <=> Adenosyl cobyrinate a,c diamide + Triphosphate (R05220, EC 2.5.1.17). Catalysed by cob(I)alamin adenosyltransferase: 117426104, 117427824.
- 1-(5'-Phosphoribosyl)-5-amino-4-imidazolecarboxamide <=> 5-Amino-4-imidazolecarboxyamide. 1-(5'-Phosphoribosyl)-5-amino-4-imidazolecarboxamide + Diphosphate <=> 5-Amino-4-imidazolecarboxyamide + 5-Phospho-alpha-D-ribose 1-diphosphate (R04378, EC 2.4.2.7). Catalysed by adenine phosphoribosyltransferase: aprt.
- Hypoxanthine <=> Deoxyinosine. Deoxyinosine + Orthophosphate <=> Hypoxanthine + 2-Deoxy-D-ribose 1-phosphate (R02748, EC 2.4.2.1). Catalysed by purine-nucleoside phosphorylase: 117398357, 117398895, 117421962, pnp6, 117433529, 117435561.
- IMP <=> Hypoxanthine. IMP + Diphosphate <=> Hypoxanthine + 5-Phospho-alpha-D-ribose 1-diphosphate (R01132, EC 2.4.2.8). Catalysed by hypoxanthine phosphoribosyltransferase: 117412497, 117424265, 117430476.
- IMP <=> GMP. IMP + Ammonia + NADP+ <=> GMP + NADPH + H+ (R01134, EC 1.7.1.7). Catalysed by GMP reductase: 117399421, 117435761.
- Dimethylallyl diphosphate <=> tRNA containing 6-isopentenyladenosine. Dimethylallyl diphosphate + tRNA adenine <=> Diphosphate + tRNA containing 6-isopentenyladenosine (R01122, EC 2.5.1.75). Catalysed by tRNA dimethylallyltransferase: 117412863, 117413624.
- 3-Methyl-2-oxobutanoic acid <=> [Dihydrolipoyllysine-residue (2-methylpropanoyl)transferase] S-(2-methylpropanoyl)dihydrolipoyllysine. 3-Methyl-2-oxobutanoic acid + Enzyme N6-(lipoyl)lysine <=> [Dihydrolipoyllysine-residue (2-methylpropanoyl)transferase] S-(2-methylpropanoyl)dihydrolipoyllysine + CO2 (R01701, EC 1.2.4.4). Catalysed by 2-oxoisovalerate dehydrogenase E1 component subunit alpha: bckdha; 2-oxoisovalerate dehydrogenase E1 component subunit beta: bckdhb.
- 2-Oxobutanoate <=> 2-(alpha-Hydroxypropyl)thiamine diphosphate. 2-Oxobutanoate + Thiamin diphosphate <=> 2-(alpha-Hydroxypropyl)thiamine diphosphate + CO2 (R10996, EC 1.2.4.4). Catalysed by 2-oxoisovalerate dehydrogenase E1 component subunit alpha: bckdha; 2-oxoisovalerate dehydrogenase E1 component subunit beta: bckdhb.
- 2-(alpha-Hydroxypropyl)thiamine diphosphate <=> Enzyme N6-(S-propyldihydrolipoyl)lysine. 2-(alpha-Hydroxypropyl)thiamine diphosphate + Enzyme N6-(lipoyl)lysine <=> Enzyme N6-(S-propyldihydrolipoyl)lysine + Thiamin diphosphate (R10997, EC 1.2.4.4). Catalysed by 2-oxoisovalerate dehydrogenase E1 component subunit alpha: bckdha; 2-oxoisovalerate dehydrogenase E1 component subunit beta: bckdhb.
- (S)-3-Methyl-2-oxopentanoic acid <=> [Dihydrolipoyllysine-residue (2-methylpropanoyl)transferase] S-(2-methylbutanoyl)dihydrolipoyllysine. (S)-3-Methyl-2-oxopentanoic acid + Enzyme N6-(lipoyl)lysine <=> [Dihydrolipoyllysine-residue (2-methylpropanoyl)transferase] S-(2-methylbutanoyl)dihydrolipoyllysine + CO2 (R04225, EC 1.2.4.4). Catalysed by 2-oxoisovalerate dehydrogenase E1 component subunit alpha: bckdha; 2-oxoisovalerate dehydrogenase E1 component subunit beta: bckdhb.
- (S)-2-Methylbutanoyl-CoA <=> [Dihydrolipoyllysine-residue (2-methylpropanoyl)transferase] S-(2-methylbutanoyl)dihydrolipoyllysine. (S)-2-Methylbutanoyl-CoA + Enzyme N6-(dihydrolipoyl)lysine <=> CoA + [Dihydrolipoyllysine-residue (2-methylpropanoyl)transferase] S-(2-methylbutanoyl)dihydrolipoyllysine (R03174, EC 2.3.1.168). Catalysed by 2-oxoisovalerate dehydrogenase E2 component (dihydrolipoyl transacylase): 117403119, 117416827, 117973116.
- D-Fructose <=> D-Fructose 6-phosphate. ATP + D-Fructose <=> ADP + D-Fructose 6-phosphate (R00760, EC 2.7.1.1). Catalysed by hexokinase: 117397867, 117413428, 117416148, 117416149, hk1, hkdc1, 117971975.
- D-Fructose <=> D-Fructose 1-phosphate. ATP + D-Fructose <=> ADP + D-Fructose 1-phosphate (R00866, EC 2.7.1.3). Catalysed by ketohexokinase: khk (117410856).
- D-Fructose 1-phosphate <=> Glycerone phosphate. D-Fructose 1-phosphate <=> Glycerone phosphate + D-Glyceraldehyde (R02568, EC 4.1.2.13). Catalysed by fructose-bisphosphate aldolase, class I: 117429763, 117430686, 117968205.
- alpha-D-Glucose <=> beta-D-Glucose (R01602, EC 5.1.3.3). Catalysed by aldose 1-epimerase: galm, 117972495.
- beta-D-Glucose <=> beta-D-Glucose 6-phosphate. ATP + beta-D-Glucose <=> ADP + beta-D-Glucose 6-phosphate (R01600, EC 2.7.1.1, 2.7.1.2). Catalysed by hexokinase: 117397867, 117413428, 117416148, 117416149, hk1, hkdc1, 117971975; glucokinase: gck.
- beta-D-Glucose <=> beta-D-Glucose 6-phosphate. beta-D-Glucose + ADP <=> beta-D-Glucose 6-phosphate + AMP (R09086, EC 2.7.1.147). Catalysed by ADP-dependent glucokinase: 117402830, 117410593, 117428186, 117963209.
- alpha-D-Glucose <=> Dextrin. Dextrin + H2O <=> D-Glucose + Dextrin (R01791, EC 3.2.1.3). Catalysed by maltase-glucoamylase: si (117416728).
- alpha-D-Glucose 6-phosphate <=> alpha-D-Glucose. alpha-D-Glucose 6-phosphate + H2O <=> alpha-D-Glucose + Orthophosphate (R01788, EC 3.1.3.9). Catalysed by glucose-6-phosphatase: 117426761, 117433250, g6pc3 (117433342), 117434667.
- (Man)1 (Ser/Thr)1 <=> (GlcNAc)1 (Man)1 (Ser/Thr)1. UDP-N-acetyl-D-glucosamine + G13027 <=> UDP + G13026 (R07619, EC 2.4.1.-). Catalysed by beta-1,2-N-acetylglucosaminyltransferase: 117401109, 117416706.
- (GlcNAc)1 (Man)1 (Ser/Thr)1 <=> (GlcNAc)2 (Man)1 (Ser/Thr)1. UDP-N-acetyl-D-glucosamine + G13026 <=> UDP + G13028 (R07621, EC 2.4.1.-). Catalysed by mannosyl alpha-1,6-glycoprotein beta-1,6-N-acetyl-glucosaminyltransferase, isozyme B: 117423141, 117424748.
- CTP <=> CMP. CTP + H2O <=> CMP + Diphosphate (R00515, EC 3.6.1.9). Catalysed by ectonucleotide pyrophosphatase/phosphodiesterase family member 1/3: 117394479, 117403254, 117411044.
- CMP <=> Cytidine. CMP + H2O <=> Cytidine + Orthophosphate (R00511, EC 3.1.3.5, 3.1.3.91). Catalysed by 5'-nucleotidase: 117397890, 117402919, 117403507, 117403882, 117410691, 117413089, 117414032, nt5c2a, 117417896, 117418436, 117423126, 117432176, 117966131; 5'-nucleotidase: 117402404, 117410535; 7-methylguanosine nucleotidase: 117399430, 117433287, 117434882, 117435792.
- Cytidine <=> Uridine. Cytidine + H2O <=> Uridine + Ammonia (R01878, EC 3.5.4.5). Catalysed by cytidine deaminase: 117425344, 117426074, 117972137; cytidine deaminase: 117406705.
- Malonate <=> Malonyl-CoA. ATP + Malonate + CoA <=> AMP + Diphosphate + Malonyl-CoA (R12300, EC 6.2.1.76, 6.2.1.-). Catalysed by malonyl-CoA/methylmalonyl-CoA synthetase: acsf3.
- Uracil <=> Pseudouridine 5'-phosphate. Uracil + D-Ribose 5-phosphate <=> Pseudouridine 5'-phosphate + H2O (R01055, EC 4.2.1.70). Catalysed by pseudouridylate synthase / pseudouridine kinase: zgc:136858 (117419920).
- CMP <=> Cytidine. ATP + Cytidine <=> ADP + CMP (R00513, EC 2.7.1.48). Catalysed by uridine kinase: 117396971, si:ch211-243j20.2 (117402835), 117409785, 117417291, 117420394, 117422455, 117431298.
- CMP <=> Cytidine. UTP + Cytidine <=> UDP + CMP (R00516). Catalysed by uridine kinase: 117396971, si:ch211-243j20.2, 117409785, 117417291, 117420394, 117422455, 117431298.
- CMP <=> Cytidine. GTP + Cytidine <=> GDP + CMP (R00517, EC 2.7.1.48). Catalysed by uridine kinase: 117396971, si:ch211-243j20.2, 117409785, 117417291, 117420394, 117422455, 117431298.
- CMP <=> Cytidine. dATP + Cytidine <=> dADP + CMP (R01548). Catalysed by uridine kinase: 117396971, si:ch211-243j20.2, 117409785, 117417291, 117420394, 117422455, 117431298.
- CMP <=> Cytidine. dGTP + Cytidine <=> dGDP + CMP (R02091). Catalysed by uridine kinase: 117396971, si:ch211-243j20.2, 117409785, 117417291, 117420394, 117422455, 117431298.
- CMP <=> Cytidine. dCTP + Cytidine <=> dCDP + CMP (R02371). Catalysed by uridine kinase: 117396971, si:ch211-243j20.2, 117409785, 117417291, 117420394, 117422455, 117431298.
- CMP <=> Cytidine. dUTP + Cytidine <=> dUDP + CMP (R02372). Catalysed by uridine kinase: 117396971, si:ch211-243j20.2, 117409785, 117417291, 117420394, 117422455, 117431298.
- CTP <=> CDP. CTP + H2O <=> CDP + Orthophosphate (R00569, EC 3.6.1.5). Catalysed by apyrase: 117394970, 117396691, 117400003, 117415221, entpd1, 117964668.
- CDP <=> CMP. ATP + CMP <=> ADP + CDP (R00512, EC 2.7.4.14). Catalysed by UMP-CMP kinase: cmpk; UMP-CMP kinase 2, mitochondrial: cmpk2.
- CDP <=> CMP. CDP + H2O <=> CMP + Orthophosphate (R00514, EC 3.6.1.5). Catalysed by apyrase: 117394970, 117396691, 117400003, 117415221, entpd1, 117964668.
- dCTP <=> dCMP. dCTP + H2O <=> dCMP + Diphosphate (R01668, EC 3.6.1.12). Catalysed by dCTP diphosphatase: dctpp1 (117967163).
- UTP <=> UDP. UTP + H2O <=> UDP + Orthophosphate (R00159, EC 3.6.1.5). Catalysed by apyrase: 117394970, 117396691, 117400003, 117415221, entpd1, 117964668.
- dUDP <=> dUMP. ATP + dUMP <=> ADP + dUDP (R02098, EC 2.7.4.9). Catalysed by dTMP kinase: 117417158, 117423406.
- dUMP <=> dCMP. dCMP + H2O <=> dUMP + Ammonia (R01663, EC 3.5.4.12). Catalysed by dCMP deaminase: dctd (117408870), dctd (117974139).
- L-Lysine + Biotin <=> Biocytin. Biocytin + H2O <=> Biotin + L-Lysine (R01077, EC 3.5.1.12). Catalysed by biotinidase: btd (117394718).
- D-Proline <=> 1-Pyrroline-2-carboxylate. D-Proline + Oxygen <=> 1-Pyrroline-2-carboxylate + Hydrogen peroxide (R02894, EC 1.4.3.3). Catalysed by D-amino-acid oxidase: 117428576, 117973385.
- (S)-2,3,4,5-Tetrahydropyridine-2-carboxylate <=> L-Pipecolate. L-Pipecolate + Oxygen <=> (S)-2,3,4,5-Tetrahydropyridine-2-carboxylate + Hydrogen peroxide (R02204, EC 1.5.3.7). Catalysed by sarcosine oxidase / L-pipecolate oxidase: 117429317, 117963315.
- D-Serine <=> Pyruvate. D-Serine <=> Pyruvate + Ammonia (R00221, EC 4.3.1.18). Catalysed by D-serine ammonia-lyase: zgc:162816 (117414223).
- L-Serine <=> Dehydroalanine. L-Serine <=> Dehydroalanine + H2O (R00590, EC 4.3.1.17). Catalysed by L-serine/L-threonine ammonia-lyase: 117426937, sdsl, 117428431, 117428433.
- L-Serine <=> L-Cysteine. L-Serine + Hydrogen sulfide <=> L-Cysteine + H2O (R00891, EC 4.2.1.22). Catalysed by cystathionine beta-synthase: cbsa.
- L-Serine <=> 5,10-Methylenetetrahydromethanopterin. L-Serine + 5,6,7,8-Tetrahydromethanopterin <=> 5,10-Methylenetetrahydromethanopterin + Glycine + H2O (R09099, EC 2.1.2.1). Catalysed by glycine hydroxymethyltransferase: 117401100, 117966997, shmt1.
- UDP-N-acetyl-alpha-D-glucosamine <=> Chitin. UDP-N-acetyl-alpha-D-glucosamine + Chitin <=> UDP + Chitin (R02335, EC 2.4.1.16). Catalysed by chitin synthase: 117403045, 117410441, 117411266.
- Chitin <=> N-Acetyl-D-glucosamine. Chitin + H2O <=> N-Acetyl-D-glucosamine + Chitin (R01206, EC 3.2.1.14). Catalysed by chitinase: 117397420, 117397824, 117426222, 117428960, 117432214, 117433372, 117435504, 117964494, 117965952, 117965972.
- N-Acetyl-D-glucosamine <=> N-Acetyl-D-mannosamine (R01207, EC 5.1.3.8). Catalysed by N-acylglucosamine 2-epimerase: renbp (117404243).
- Chitin <=> Chitobiose. Chitin + H2O <=> Chitobiose + Chitin (R02334, EC 3.2.1.14). Catalysed by chitinase: 117397420, 117397824, 117426222, 117428960, 117432214, 117433372, 117435504, 117964494, 117965952, 117965972.
- Chitobiose <=> N-Acetyl-D-glucosamine. Chitobiose + H2O <=> 2 N-Acetyl-D-glucosamine (R00022, EC 3.2.1.52). Catalysed by hexosaminidase: 117403737, 117428298, hexa, 117973441.
- Uroporphyrinogen I <=> Coproporphyrinogen I. Uroporphyrinogen I <=> Coproporphyrinogen I + 4 CO2 (R04972, EC 4.1.1.37). Catalysed by uroporphyrinogen decarboxylase: 117403909, 117416964.
- Heme <=> Biliverdin. Heme + 3 [Reduced NADPH---hemoprotein reductase] + 3 Oxygen <=> Biliverdin + CO + Fe2+ + 3 [Oxidized NADPH---hemoprotein reductase] + 3 H2O (R00311, EC 1.14.14.18). Catalysed by heme oxygenase 2: hmox2b (117418388), 117973711.
- Heme <=> Cytochrome c. Cytochrome c <=> Apocytochrome c + Heme (R02480, EC 4.4.1.17). Catalysed by cytochrome c heme-lyase: 117403932, 117416744.
- Heme <=> Heme O. Heme + H2O + trans,trans-Farnesyl diphosphate <=> Heme O + Diphosphate (R07411, EC 2.5.1.141). Catalysed by heme o synthase: 117423004, cox10 (117424060).
- Heme O <=> Heme A. Heme O + H2O + 2 Acceptor <=> Heme A + 2 Reduced acceptor (R07412, EC 1.17.99.9). Catalysed by heme a synthase: cox15 (117415350).
- L-Proline <=> Hydroxyproline. L-Proline + 2-Oxoglutarate + Oxygen <=> Hydroxyproline + Succinate + CO2 (R01252, EC 1.14.11.2). Catalysed by prolyl 4-hydroxylase: 117407144, 117413415, p4ha1a (117415980), 117962579, 117972750.
- Hydroxyproline <=> L-1-Pyrroline-3-hydroxy-5-carboxylate. Hydroxyproline + NAD+ <=> L-1-Pyrroline-3-hydroxy-5-carboxylate + NADH + H+ (R03291, EC 1.5.1.2). Catalysed by pyrroline-5-carboxylate reductase: pycr3, pycr1b, pycr1a.
- Hydroxyproline <=> L-1-Pyrroline-3-hydroxy-5-carboxylate. Hydroxyproline + NADP+ <=> L-1-Pyrroline-3-hydroxy-5-carboxylate + NADPH + H+ (R03293, EC 1.5.1.2). Catalysed by pyrroline-5-carboxylate reductase: pycr3, pycr1b, pycr1a.
- Hydroxyproline <=> L-1-Pyrroline-3-hydroxy-5-carboxylate. Hydroxyproline + Quinone <=> L-1-Pyrroline-3-hydroxy-5-carboxylate + Hydroquinone (R03295, EC 1.5.5.3). Catalysed by hydroxyproline dehydrogenase: prodh2 (117398777).
- alpha-D-Ribose 1-phosphate <=> D-Ribose 5-phosphate (R01057, EC 5.4.2.2, 5.4.2.7). Catalysed by phosphoglucomutase: 117402096, 117416462; phosphoglucomutase / phosphopentomutase: 117409595, 117420983.
- UMP <=> UTP. UTP + H2O <=> UMP + Diphosphate (R00662, EC 3.6.1.9). Catalysed by ectonucleotide pyrophosphatase/phosphodiesterase family member 1/3: 117394479, 117403254, 117411044.
- UMP <=> Uridine. UMP + H2O <=> Uridine + Orthophosphate (R00963, EC 3.1.3.5). Catalysed by 5'-nucleotidase: 117397890, 117402919, 117403507, 117403882, 117410691, 117413089, 117414032, nt5c2a, 117417896, 117418436, 117423126, 117432176, 117966131; 5'-nucleotidase: 117402404, 117410535.
- UMP <=> Uridine. UTP + Uridine <=> UDP + UMP (R00967). Catalysed by uridine kinase: 117396971, si:ch211-243j20.2, 117409785, 117417291, 117420394, 117422455, 117431298.
- UMP <=> Uridine. GTP + Uridine <=> GDP + UMP (R00968, EC 2.7.1.48). Catalysed by uridine kinase: 117396971, si:ch211-243j20.2, 117409785, 117417291, 117420394, 117422455, 117431298.
- UMP <=> Uridine. ITP + Uridine <=> IDP + UMP (R00970). Catalysed by uridine kinase: 117396971, si:ch211-243j20.2, 117409785, 117417291, 117420394, 117422455, 117431298.
- UMP <=> Uridine. dGTP + Uridine <=> dGDP + UMP (R01880). Catalysed by uridine kinase: 117396971, si:ch211-243j20.2, 117409785, 117417291, 117420394, 117422455, 117431298.
- UMP <=> Uridine. dTTP + Uridine <=> dTDP + UMP (R02097). Catalysed by uridine kinase: 117396971, si:ch211-243j20.2, 117409785, 117417291, 117420394, 117422455, 117431298.
- UMP <=> Uridine. dCTP + Uridine <=> dCDP + UMP (R02327). Catalysed by uridine kinase: 117396971, si:ch211-243j20.2, 117409785, 117417291, 117420394, 117422455, 117431298.
- UMP <=> Uridine. dUTP + Uridine <=> dUDP + UMP (R02332). Catalysed by uridine kinase: 117396971, si:ch211-243j20.2, 117409785, 117417291, 117420394, 117422455, 117431298.
- Riboflavin <=> FMN. FMN + H2O <=> Riboflavin + Orthophosphate (R00548, EC 3.1.3.2). Catalysed by tartrate-resistant acid phosphatase type 5: 117409816, acp5b (117411018), 117417216, 117962295; low molecular weight phosphotyrosine protein phosphatase: acp1; lysosomal acid phosphatase: acp2 (117432246).
- FAD <=> FMN. FAD + H2O <=> AMP + FMN (R00160, EC 3.6.1.9). Catalysed by ectonucleotide pyrophosphatase/phosphodiesterase family member 1/3: 117394479, 117403254, 117411044.
- Thiamin diphosphate <=> Thiamin monophosphate. Thiamin diphosphate + H2O <=> Thiamin monophosphate + Orthophosphate (R00615, EC 3.6.1.15). Catalysed by nucleoside-triphosphatase: ntpcr.
- Thiamin diphosphate <=> Thiamin triphosphate. Thiamin diphosphate + ADP <=> Thiamin triphosphate + AMP (R11319, EC 2.7.4.3). Catalysed by adenylate kinase: 117396924, 117397014, 117400262, 117409352, 117414041, 117416627, ak4, 117418295, 117422216, 117422659, 117968096, 117968113, 117968634, 117973106, 117973957.
- 1-Phosphatidyl-D-myo-inositol <=> Inositol 1-phosphate. 1-Phosphatidyl-D-myo-inositol + H2O <=> Inositol 1-phosphate + 1,2-Diacyl-sn-glycerol (R03332, EC 3.1.4.11, 4.6.1.13). Catalysed by phosphatidylinositol phospholipase C, gamma-1: 117394730, 117399853, 117420443, 117430821; 1-phosphatidylinositol phosphodiesterase: 117965047, 117970765; phosphatidylinositol phospholipase C, delta: 117400561, 117408797, plcd3a, plcd1a; phosphatidylinositol phospholipase C, beta: 117398658, 117402388, 117402733, 117410730, 117411059, plcb2, 117967866; phosphatidylinositol phospholipase C, gamma-2: 117424336, 117424596, 117425617; phosphatidylinositol phospholipase C, epsilon: 117415432, plce1; phosphatidylinositol phospholipase C, zeta: 117414633, 117419716; phosphatidylinositol phospholipase C, eta: 117416654, 117423448, 117425631, 117426093.
- Inositol 1-phosphate <=> myo-Inositol. Inositol 1-phosphate + H2O <=> myo-Inositol + Orthophosphate (R01185, EC 3.1.3.25). Catalysed by myo-inositol-1(or 4)-monophosphatase: 117394168, 117399387, 117399741, impa2.
- 1-Phosphatidyl-D-myo-inositol <=> 1-Phosphatidyl-1D-myo-inositol 3-phosphate. ATP + 1-Phosphatidyl-D-myo-inositol <=> ADP + 1-Phosphatidyl-1D-myo-inositol 3-phosphate (R03362, EC 2.7.1.137, 2.7.1.154). Catalysed by phosphatidylinositol 3-kinase: pik3c3 (117409615); phosphatidylinositol-4-phosphate 3-kinase: 117397391, pik3c2g (117414747), 117432305, 117432468, 117435138.
- 1-Phosphatidyl-D-myo-inositol <=> 1-Phosphatidyl-1D-myo-inositol 3-phosphate. 1-Phosphatidyl-1D-myo-inositol 3-phosphate + H2O <=> 1-Phosphatidyl-D-myo-inositol + Orthophosphate (R03363, EC 3.1.3.64, 3.1.3.67). Catalysed by myotubularin: mtm1 (117412420), 117430564; phosphatidylinositol-3,4,5-trisphosphate 3-phosphatase and dual-specificity protein phosphatase PTEN: 117415600, ptenb (117418308).
- 1-Phosphatidyl-D-myo-inositol <=> 1-Phosphatidyl-1D-myo-inositol 4-phosphate. 1-Phosphatidyl-1D-myo-inositol 4-phosphate + H2O <=> 1-Phosphatidyl-D-myo-inositol + Orthophosphate (R11680, EC 3.1.3.-). Catalysed by phosphatidylinositol 4-phosphatase: 117394892, 117400442; phosphatidylinositol 4-phosphatase: 117397765, inpp5f (117418406), 117966098.
- 1-Phosphatidyl-1D-myo-inositol 4-phosphate <=> 1-Phosphatidyl-D-myo-inositol 4,5-bisphosphate. 1-Phosphatidyl-D-myo-inositol 4,5-bisphosphate + H2O <=> 1-Phosphatidyl-1D-myo-inositol 4-phosphate + Orthophosphate (R04404, EC 3.1.3.36). Catalysed by inositol polyphosphate 5-phosphatase INPP5B/F: 117412214, 117412892, 117413669, 117430786; inositol polyphosphate 5-phosphatase INPP5E: inpp5e (117396780), 117422113; synaptojanin: 117405863, 117406854.
- 1-Phosphatidyl-1D-myo-inositol 4-phosphate <=> 1-Phosphatidyl-1D-myo-inositol 3,4-bisphosphate. ATP + 1-Phosphatidyl-1D-myo-inositol 4-phosphate <=> ADP + 1-Phosphatidyl-1D-myo-inositol 3,4-bisphosphate (R05795, EC 2.7.1.154). Catalysed by phosphatidylinositol-4-phosphate 3-kinase: 117397391, pik3c2g, 117432305, 117432468, 117435138.
- 1-Phosphatidyl-1D-myo-inositol 3,4-bisphosphate <=> 1-Phosphatidyl-1D-myo-inositol 3-phosphate. 1-Phosphatidyl-1D-myo-inositol 3,4-bisphosphate + H2O <=> 1-Phosphatidyl-1D-myo-inositol 3-phosphate + Orthophosphate (R07299, EC 3.1.3.66). Catalysed by inositol polyphosphate-4-phosphatase: 117406148, inpp4aa, inpp4b, 117421560.
- (GlcN)1 (Ino(acyl)-P)1 (Man)4 (EtN)1 (P)1 <=> (GlcN)1 (Ino(acyl)-P)1 (Man)4 (EtN)2 (P)2. Phosphatidylethanolamine + G00140 <=> 1,2-Diacyl-sn-glycerol + G00141 (R05923, EC 2.7.-.-). Catalysed by GPI ethanolamine phosphate transferase 2/3 subunit F: pigf, 117411054.
- (GlcN)1 (Ino(acyl)-P)1 (Man)4 (EtN)2 (P)2 <=> (GlcN)1 (Ino(acyl)-P)1 (Man)4 (EtN)3 (P)3. Phosphatidylethanolamine + G00141 <=> 1,2-Diacyl-sn-glycerol + G00151 (R05924, EC 2.7.-.-). Catalysed by GPI ethanolamine phosphate transferase 2/3 subunit F: pigf, 117411054; ethanolamine phosphate transferase 2 subunit G: pigg.
- 2-Polyprenyl-6-methoxyphenol <=> 2-Polyprenyl-6-methoxy-1,4-benzoquinone. 2-Polyprenyl-6-methoxyphenol + Oxygen <=> 2-Polyprenyl-6-methoxy-1,4-benzoquinone + H2O (R08773, EC 1.14.13.-). Catalysed by 4-hydroxy-3-polyprenylbenzoate 5-hydroxylase / 2-methoxy-6-polyprenylphenol 4-hydroxylase: 117409082, 117422049.
- 2-Polyprenyl-6-methoxy-1,4-benzoquinone <=> 2-Polyprenyl-3-methyl-6-methoxy-1,4-benzoquinone. 2-Polyprenyl-6-methoxy-1,4-benzoquinone + S-Adenosyl-L-methionine <=> 2-Polyprenyl-3-methyl-6-methoxy-1,4-benzoquinone + S-Adenosyl-L-homocysteine (R08774). Catalysed by 2-methoxy-6-polyprenyl-1,4-benzoquinol methylase: 117426466, 117427907.
- 2-Polyprenyl-3-methyl-6-methoxy-1,4-benzoquinone <=> 2-Polyprenyl-3-methyl-5-hydroxy-6-methoxy-1,4-benzoquinone. 2-Polyprenyl-3-methyl-6-methoxy-1,4-benzoquinone + Reduced acceptor + Oxygen <=> 2-Polyprenyl-3-methyl-5-hydroxy-6-methoxy-1,4-benzoquinone + Acceptor + H2O (R08775, EC 1.14.13.-). Catalysed by 3-demethoxyubiquinol 3-hydroxylase: coq7.
- L-Homocysteine <=> L-Methionine. S-Methyl-L-methionine + L-Homocysteine <=> 2 L-Methionine (R11063, EC 2.1.1.10). Catalysed by homocysteine S-methyltransferase: zgc:172121 (117406702).
- UDP-glucose <=> D-Glucose 1-phosphate. UDP-glucose + H2O <=> UMP + D-Glucose 1-phosphate (R00287, EC 3.6.1.9). Catalysed by ectonucleotide pyrophosphatase/phosphodiesterase family member 1/3: 117394479, 117403254, 117411044.
- Sucrose <=> D-Glucose + D-Fructose. Sucrose + H2O <=> D-Fructose + D-Glucose (R00801, EC 3.2.1.20). Catalysed by maltase-glucoamylase: si; lysosomal alpha-glucosidase: gaa (117424254), gaa2 (117431603); neutral alpha-glucosidase C: ganc (117421843).
- D-Glucose 1-phosphate <=> alpha-D-Glucose 1,6-bisphosphate. 3-Phospho-D-glyceroyl phosphate + D-Glucose 1-phosphate <=> 3-Phospho-D-glycerate + alpha-D-Glucose 1,6-bisphosphate (R01660, EC 2.7.1.106). Catalysed by glucose-1,6-bisphosphate synthase: 117405574, 117972963.
- alpha,alpha-Trehalose <=> D-Glucose. alpha,alpha-Trehalose + H2O <=> 2 D-Glucose (R00010, EC 3.2.1.28). Catalysed by alpha,alpha-trehalase: treh (117397429), 117968883.
- Cellobiose <=> D-Glucose. Cellobiose + H2O <=> 2 D-Glucose (R00306, EC 3.2.1.21). Catalysed by beta-glucosidase: gba3.
- Cellodextrin <=> Cellobiose. Cellodextrin + (n-2) H2O <=> (n-2) D-Glucose + Cellobiose (R02887, EC 3.2.1.21). Catalysed by beta-glucosidase: gba3.
- beta-D-Glucoside <=> D-Glucose. beta-D-Glucoside + H2O <=> D-Glucose + ROH (R03527, EC 3.2.1.21). Catalysed by beta-glucosidase: gba3.
- UDP-glucuronate <=> D-Glucuronate. UDP-glucuronate + H2O <=> UDP + D-Glucuronate (R08615, EC 2.4.1.17). Catalysed by glucuronosyltransferase: 117401674, 117401702, 117404248, 117404458, 117404702, 117404704, 117407789, 117409418, 117411718, 117418529, 117426343, 117962598, 117971263.
- D-Glucuronolactone <=> D-Glucarate. D-Glucuronolactone + NAD+ + 2 H2O <=> D-Glucarate + NADH + H+ (R02957, EC 1.2.1.3). Catalysed by aldehyde dehydrogenase (NAD+): 117428087, 117428090, 117429553, 117429555, 117430942, 117973363; aldehyde dehydrogenase family 9 member A1: 117414144; aldehyde dehydrogenase family 7 member A1: 117409000, 117418586.
- L-Arabitol <=> L-Arabinose. L-Arabitol + NAD+ <=> L-Arabinose + NADH + H+ (R01758, EC 1.1.1.21). Catalysed by aldehyde reductase: 117416154, 117416239.
- L-Arabitol <=> L-Arabinose. L-Arabitol + NADP+ <=> L-Arabinose + NADPH + H+ (R01759, EC 1.1.1.21). Catalysed by aldehyde reductase: 117416154, 117416239.
- (GlcNAc)3 (Man)3 (Asn)1 <=> (GlcNAc)3 (LFuc)1 (Man)3 (Asn)1. GDP-L-fucose + G00014 <=> GDP + G10770 (R09319, EC 2.4.1.68). Catalysed by glycoprotein 6-alpha-L-fucosyltransferase: 117422535, 117424054.
